One subsystem of bsubtilis (hollowjellyfish0405/GEM-Analysis-gapseq-AlphaGEM-Zebrafish), a genome-scale metabolic model of an organism or community that the file does not name: 35 reactions and 32 genes.

1. Acetyl-CoA:carbon-dioxide ligase (ADP-forming), EC 6.4.1.2
   ATP + Acetyl-CoA + H2CO3 => Phosphate + H+ + ADP + Malonyl-CoA  (cytosol)
   Genes: sp_C0SP93_C0SP93 and (sp_O31825_O31825 or sp_O34847_O34847 or sp_P54541_P54541) and (sp_O34544_O34544 or sp_P49787_P49787 or sp_Q9KWU4_Q9KWU4)

2. Malonyl-CoA:[acyl-carrier-protein] S-malonyltransferase, EC 2.3.1.39
   Malonyl-CoA + ACP => CoA + Malonyl-acyl-carrierprotein-  (cytosol)
   Genes: sp_O07610_O07610 or sp_O31826_O31826 or sp_P23971_P23971 or sp_P94547_P94547 or sp_P96575_P96575 or sp_O34787_O34787 or sp_O34825_O34825

3. Octanoyl-[acyl-carrier protein]:malonyl-[acyl-carrier-protein] C-acyltransferase (decarboxylating), EC 2.3.1.180
   H+ + Octanoyl-ACP + Malonyl-acyl-carrierprotein- => CO2 + 3-oxodecanoyl-acp + ACP  (cytosol)
   Genes: sp_O07610_O07610 or sp_O31826_O31826 or sp_P23971_P23971 or sp_P94547_P94547 or sp_P96575_P96575 or sp_O07600_O07600 or sp_O34340_O34340 or sp_O34746_O34746

4. (3R)-3-Hydroxydecanoyl-[acyl-carrier-protein]:NADP+ oxidoreductase, EC 2.3.1.86
   H+ + NADPH + 3-oxodecanoyl-acp => NADP + (R)-3-Hydroxydecanoyl-[acyl-carrier protein]  (cytosol)
   Genes: sp_O07610_O07610 or sp_O31826_O31826 or sp_P23971_P23971 or sp_P94547_P94547 or sp_P96575_P96575 or sp_P51831_P51831

5. (3R)-3-Hydroxybutanoyl-[acyl-carrier-protein] hydro-lyase, EC 2.3.1.86
   (R)-3-Hydroxydecanoyl-[acyl-carrier protein] <=> H2O + (2E)-Decenoyl-[acp]  (cytosol)
   Genes: sp_O07610_O07610 or sp_O31826_O31826 or sp_P23971_P23971 or sp_P94547_P94547 or sp_P96575_P96575 or sp_P94584_P94584

6. Decanoyl-[acyl-carrier protein]:malonyl-CoA C-acyltransferase(decarboxylating, oxoacyl- and enoyl-reducing), EC 2.3.1.86
   H+ + NADH + (2E)-Decenoyl-[acp] => NAD + Decanoyl-ACP  (cytosol)
   Genes: sp_O07610_O07610 or sp_O31826_O31826 or sp_P23971_P23971 or sp_P94547_P94547 or sp_P96575_P96575 or sp_P54616_P54616

7. Decanoyl-[acyl-carrier protein]:malonyl-[acyl-carrier-protein] C-acyltransferase (decarboxylating), EC 2.3.1.180
   H+ + Decanoyl-ACP + Malonyl-acyl-carrierprotein- => CO2 + 3-oxododecanoyl-acp + ACP  (cytosol)
   Genes: sp_O07610_O07610 or sp_O31826_O31826 or sp_P23971_P23971 or sp_P94547_P94547 or sp_P96575_P96575 or sp_O07600_O07600 or sp_O34340_O34340 or sp_O34746_O34746

8. (3R)-3-Hydroxydodecanoyl-[acyl-carrier-protein]:NADP+ oxidoreductase, EC 2.3.1.86
   NADP + D-3-Hydroxydodecanoyl-[acp] <=> H+ + NADPH + 3-oxododecanoyl-acp  (cytosol)
   Genes: sp_O07610_O07610 or sp_O31826_O31826 or sp_P23971_P23971 or sp_P94547_P94547 or sp_P96575_P96575 or sp_P51831_P51831

9. acetyl-CoA:[acyl-carrier-protein] S-acetyltransferase, EC 2.3.1.38
   Acetyl-CoA + ACP <=> CoA + Acetyl-ACP  (cytosol)
   Genes: ((sp_O07610_O07610 or sp_O31826_O31826 or sp_P23971_P23971 or sp_P94547_P94547 or sp_P96575_P96575) and (sp_O31782_O31782 or sp_O31827_O31827 or sp_P40806_P40806 or sp_Q08787_Q08787) and (sp_P27206_P27206 or sp_P39845_P39845 or sp_P39846_P39846 or sp_P39847_P39847 or sp_P45745_P45745 or sp_P94459_P94459 or sp_Q04747_Q04747)) or sp_O07600_O07600 or sp_O34746_O34746

10. Acyl-[acyl-carrier-protein]:malonyl-[acyl-carrier-protein] C-acyltransferase (decarboxylating), EC 2.3.1.180
   H+ + Malonyl-acyl-carrierprotein- + Acetyl-ACP => CO2 + Acetoacetyl-ACP + ACP  (cytosol)
   Genes: sp_O07610_O07610 or sp_O31826_O31826 or sp_P23971_P23971 or sp_P94547_P94547 or sp_P96575_P96575 or sp_O07600_O07600 or sp_O34340_O34340 or sp_O34746_O34746

11. (3R)-3-Hydroxybutanoyl-[acyl-carrier protein]:NADP+ oxidoreductase, EC 2.3.1.86
   NADP + (R)-3-Hydroxybutanoyl-[acyl-carrier protein] <=> H+ + NADPH + Acetoacetyl-ACP  (cytosol)
   Genes: sp_O07610_O07610 or sp_O31826_O31826 or sp_P23971_P23971 or sp_P94547_P94547 or sp_P96575_P96575 or sp_P51831_P51831

12. Decanoyl-[acyl-carrier protein]:malonyl-CoA C-acyltransferase(decarboxylating, oxoacyl- and enoyl-reducing and thioester-hydrolysing), EC 1.3.1.104, 1.3.1.10
   H+ + NADPH + (2E)-Decenoyl-[acp] => NADP + Decanoyl-ACP  (cytosol)
   Genes: sp_O07610_O07610 or sp_O31826_O31826 or sp_P23971_P23971 or sp_P94547_P94547 or sp_P96575_P96575 or sp_P54616_P54616 or sp_P71079_P71079

13. Tetradecanoyl-[acyl-carrier protein]:malonyl-[acyl-carrier-protein] C-acyltransferase (decarboxylating), EC 2.3.1.180
   H+ + Myristoyl-ACP + Malonyl-acyl-carrierprotein- => CO2 + 3-oxohexadecanoyl-acp + ACP  (cytosol)
   Genes: sp_O07610_O07610 or sp_O31826_O31826 or sp_P23971_P23971 or sp_P94547_P94547 or sp_P96575_P96575 or sp_O07600_O07600 or sp_O34340_O34340 or sp_O34746_O34746

14. (3R)-3-Hydroxypalmitoyl-[acyl-carrier-protein]:NADP+ oxidoreductase, EC 2.3.1.86
   NADP + R-3-hydroxypalmitoyl-acyl-carrierprotein- <=> H+ + NADPH + 3-oxohexadecanoyl-acp  (cytosol)
   Genes: sp_O07610_O07610 or sp_O31826_O31826 or sp_P23971_P23971 or sp_P94547_P94547 or sp_P96575_P96575 or sp_P51831_P51831

15. dodecanoyl-[acyl-carrier-protein]:malonyl-[acyl-carrier-protein] C-acyltransferase (decarboxylating), EC 2.3.1.180
   H+ + Dodecanoyl-ACP + Malonyl-acyl-carrierprotein- => CO2 + 3-oxotetradecanoyl-acp + ACP  (cytosol)
   Genes: sp_O07610_O07610 or sp_O31826_O31826 or sp_P23971_P23971 or sp_P94547_P94547 or sp_P96575_P96575 or sp_O07600_O07600 or sp_O34340_O34340 or sp_O34746_O34746

16. (3R)-3-Hydroxytetradecanoyl-[acyl-carrier-protein]:NADP+ oxidoreductase, EC 2.3.1.86
   NADP + HMA <=> H+ + NADPH + 3-oxotetradecanoyl-acp  (cytosol)
   Genes: sp_O07610_O07610 or sp_O31826_O31826 or sp_P23971_P23971 or sp_P94547_P94547 or sp_P96575_P96575 or sp_P51831_P51831

17. butyryl-[acyl-carrier protein]:malonyl-[acyl-carrier-protein] C-acyltransferase (decarboxylating), EC 2.3.1.180
   H+ + Butyryl-ACP + Malonyl-acyl-carrierprotein- => CO2 + 3-Oxohexanoyl-[acp] + ACP  (cytosol)
   Genes: sp_O07610_O07610 or sp_O31826_O31826 or sp_P23971_P23971 or sp_P94547_P94547 or sp_P96575_P96575 or sp_O07600_O07600 or sp_O34340_O34340 or sp_O34746_O34746

18. (3R)-3-Hydroxyhexanoyl-[acyl-carrier-protein]:NADP+ oxidoreductase, EC 2.3.1.86
   NADP + D-3-Hydroxyhexanoyl-[acp] <=> H+ + NADPH + 3-Oxohexanoyl-[acp]  (cytosol)
   Genes: sp_O07610_O07610 or sp_O31826_O31826 or sp_P23971_P23971 or sp_P94547_P94547 or sp_P96575_P96575 or sp_P51831_P51831

19. hexanoyl-[acyl-carrier protein]:malonyl-[acyl-carrier-protein] C-acyltransferase (decarboxylating), EC 2.3.1.180
   H+ + Hexanoyl-ACP + Malonyl-acyl-carrierprotein- => CO2 + 3-oxooctanoyl-acp + ACP  (cytosol)
   Genes: sp_O07610_O07610 or sp_O31826_O31826 or sp_P23971_P23971 or sp_P94547_P94547 or sp_P96575_P96575 or sp_O07600_O07600 or sp_O34340_O34340 or sp_O34746_O34746

20. (3R)-3-Hydroxyoctanoyl-[acyl-carrier-protein]:NADP+ oxidoreductase, EC 2.3.1.86
   NADP + (R)-3-Hydroxyoctanoyl-[acyl-carrier protein] <=> H+ + NADPH + 3-oxooctanoyl-acp  (cytosol)
   Genes: sp_O07610_O07610 or sp_O31826_O31826 or sp_P23971_P23971 or sp_P94547_P94547 or sp_P96575_P96575 or sp_P51831_P51831

21. Butyryl-[acyl-carrier protein]:malonyl-CoA C-acyltransferase(decarboxylating, oxoacyl- and enoyl-reducing), EC 2.3.1.86
   H+ + NADH + But-2-enoyl-[acyl-carrier protein] => NAD + Butyryl-ACP  (cytosol)
   Genes: sp_O07610_O07610 or sp_O31826_O31826 or sp_P23971_P23971 or sp_P94547_P94547 or sp_P96575_P96575 or sp_P54616_P54616

22. Dodecanoyl-[acyl-carrier protein]:malonyl-CoA C-acyltransferase(decarboxylating, oxoacyl- and enoyl-reducing), EC 2.3.1.86
   H+ + NADH + (2E)-Dodecenoyl-[acp] => NAD + Dodecanoyl-ACP  (cytosol)
   Genes: sp_O07610_O07610 or sp_O31826_O31826 or sp_P23971_P23971 or sp_P94547_P94547 or sp_P96575_P96575 or sp_P54616_P54616

23. (3R)-3-Hydroxybutanoyl-[acyl-carrier-protein] hydro-lyase, EC 2.3.1.86
   D-3-Hydroxyhexanoyl-[acp] <=> H2O + (2E)-Hexenoyl-[acp]  (cytosol)
   Genes: sp_O07610_O07610 or sp_O31826_O31826 or sp_P23971_P23971 or sp_P94547_P94547 or sp_P96575_P96575 or sp_P94584_P94584

24. Hexanoyl-[acyl-carrier protein]:malonyl-CoA C-acyltransferase(decarboxylating, oxoacyl- and enoyl-reducing), EC 2.3.1.86
   H+ + NADH + (2E)-Hexenoyl-[acp] => NAD + Hexanoyl-ACP  (cytosol)
   Genes: sp_O07610_O07610 or sp_O31826_O31826 or sp_P23971_P23971 or sp_P94547_P94547 or sp_P96575_P96575 or sp_P54616_P54616

25. Hexanoyl-[acyl-carrier protein]:oxoacyl- and enoyl-reducing and thioester-hydrolysing), EC 1.3.1.104, 1.3.1.10, 1.3.1.39
   H+ + NADPH + (2E)-Hexenoyl-[acp] => NADP + Hexanoyl-ACP  (cytosol)
   Genes: sp_O07610_O07610 or sp_O31826_O31826 or sp_P23971_P23971 or sp_P94547_P94547 or sp_P96575_P96575 or sp_P54616_P54616 or sp_P71079_P71079

26. (3R)-3-Hydroxypalmitoyl-[acyl-carrier-protein] hydro-lyase, EC 2.3.1.86
   R-3-hydroxypalmitoyl-acyl-carrierprotein- <=> H2O + (2E)-Hexadecenoyl-[acp]  (cytosol)
   Genes: sp_O07610_O07610 or sp_O31826_O31826 or sp_P23971_P23971 or sp_P94547_P94547 or sp_P96575_P96575 or sp_P94584_P94584

27. Hexadecanoyl-[acyl-carrier protein]:malonyl-CoA C-acyltransferase(decarboxylating, oxoacyl- and enoyl-reducing), EC 2.3.1.86
   H+ + NADH + (2E)-Hexadecenoyl-[acp] => NAD + hexadecanoyl-acp  (cytosol)
   Genes: sp_O07610_O07610 or sp_O31826_O31826 or sp_P23971_P23971 or sp_P94547_P94547 or sp_P96575_P96575 or sp_P54616_P54616

28. Hexadecanoyl-[acyl-carrier protein:malonyl-CoA C-acyltransferase(decarboxylating, oxoacyl- and enoyl-reducing and thioester-hydrolysing), EC 1.3.1.104, 1.3.1.10
   H+ + NADPH + (2E)-Hexadecenoyl-[acp] => NADP + hexadecanoyl-acp  (cytosol)
   Genes: sp_O07610_O07610 or sp_O31826_O31826 or sp_P23971_P23971 or sp_P94547_P94547 or sp_P96575_P96575 or sp_P54616_P54616 or sp_P71079_P71079

29. (3R)-3-Hydroxybutanoyl-[acyl-carrier-protein] hydro-lyase, EC 2.3.1.86
   (R)-3-Hydroxyoctanoyl-[acyl-carrier protein] => H2O + (2E)-Octenoyl-[acp]  (cytosol)
   Genes: sp_O07610_O07610 or sp_O31826_O31826 or sp_P23971_P23971 or sp_P94547_P94547 or sp_P96575_P96575 or sp_P94584_P94584

30. Octanoyl-[acyl-carrier protein]:malonyl-CoA C-acyltransferase(decarboxylating, oxoacyl- and enoyl-reducing), EC 2.3.1.86
   H+ + NADH + (2E)-Octenoyl-[acp] => NAD + Octanoyl-ACP  (cytosol)
   Genes: sp_O07610_O07610 or sp_O31826_O31826 or sp_P23971_P23971 or sp_P94547_P94547 or sp_P96575_P96575 or sp_P54616_P54616

31. Octanoyl-[acyl-carrier protein]:malonyl-CoA C-acyltransferase(decarboxylating, oxoacyl- and enoyl-reducing and thioester-hydrolysing), EC 1.3.1.104, 1.3.1.10, 1.3.1.39
   H+ + NADPH + (2E)-Octenoyl-[acp] => NADP + Octanoyl-ACP  (cytosol)
   Genes: sp_O07610_O07610 or sp_O31826_O31826 or sp_P23971_P23971 or sp_P94547_P94547 or sp_P96575_P96575 or sp_P54616_P54616 or sp_P71079_P71079

32. (3R)-3-Hydroxypalmitoyl-[acyl-carrier-protein] hydro-lyase, EC 2.3.1.86
   HMA <=> H2O + (2E)-Tetradecenoyl-[acp]  (cytosol)
   Genes: sp_O07610_O07610 or sp_O31826_O31826 or sp_P23971_P23971 or sp_P94547_P94547 or sp_P96575_P96575 or sp_P94584_P94584

33. Tetradecanoyl-[acyl-carrier protein]:malonyl-CoA C-acyltransferase(decarboxylating, oxoacyl- and enoyl-reducing), EC 2.3.1.86
   H+ + NADH + (2E)-Tetradecenoyl-[acp] => NAD + Myristoyl-ACP  (cytosol)
   Genes: sp_O07610_O07610 or sp_O31826_O31826 or sp_P23971_P23971 or sp_P94547_P94547 or sp_P96575_P96575 or sp_P54616_P54616

34. Tetradecanoyl-[acyl-carrier protein]:malonyl-CoA C-acyltransferase(decarboxylating, oxoacyl- and enoyl-reducing and thioester-hydrolysing), EC 1.3.1.104, 1.3.1.10
   H+ + NADPH + (2E)-Tetradecenoyl-[acp] => NADP + Myristoyl-ACP  (cytosol)
   Genes: sp_O07610_O07610 or sp_O31826_O31826 or sp_P23971_P23971 or sp_P94547_P94547 or sp_P96575_P96575 or sp_P54616_P54616 or sp_P71079_P71079

35. Dodecanoyl-[acyl-carrier protein]: malonyl-CoA C-acyltransferase(decarboxylating, oxoacyl- and enoyl-reducing and thioester-hydrolysing), EC 1.3.1.104, 1.3.1.10, 1.3.1.39
   H+ + NADPH + (2E)-Dodecenoyl-[acp] => NADP + Dodecanoyl-ACP  (cytosol)
   Genes: sp_O07610_O07610 or sp_O31826_O31826 or sp_P23971_P23971 or sp_P94547_P94547 or sp_P96575_P96575 or sp_P54616_P54616 or sp_P71079_P71079

Subsystem: fatty acid biosynthesis initiation (type I)